Pathway: Degradation of aromatic compounds - Pirellula staleyi
KEGG pathway psl01220
Organism: Pirellula staleyi (Prokaryotes > Bacteria > Planctomycetota > Pirellula)
Projected from a reference pathway through KEGG orthologs, so not all of it need apply to this organism.
Class: Pathway map

Reactions
* 3,4-Dihydroxybenzoate => 3-Carboxy-cis,cis-muconate. 3,4-Dihydroxybenzoate + Oxygen <=> 3-Carboxy-cis,cis-muconate (R01631, EC 1.13.11.3). Catalysed by protocatechuate 3,4-dioxygenase, beta subunit: Psta_3106.
* Phenol => 4-Hydroxybenzoate. 4-Hydroxybenzoate <=> Phenol + CO2 (R01238, EC 4.1.1.61). Catalysed by flavin prenyltransferase: Psta_1788.
* epsilon-Caprolactone => 6-Hydroxyhexanoic acid. epsilon-Caprolactone + H2O <=> 6-Hydroxyhexanoic acid (R03751, EC 3.1.1.17). Catalysed by gluconolactonase: Psta_1774, Psta_1780, Psta_4204, Psta_4311.
